A KEGG organism pathway
Organism: Streptococcus pyogenes SSI-1 (serotype M3) (Prokaryotes > Bacteria > Bacilli > Streptococcus)
Derived from the reference map by orthology, which does not show that the pathway is active here.

Reactions
Succinate semialdehyde => Succinate. Succinate semialdehyde + NAD+ + H2O <=> Succinate + NADH + H+ (R00713, EC 1.2.1.16). Catalysed by succinate-semialdehyde dehydrogenase / glutarate-semialdehyde dehydrogenase: SPs0949.
Succinate semialdehyde => Succinate. Succinate semialdehyde + NADP+ + H2O <=> Succinate + NADPH + H+ (R00714, EC 1.2.1.16, 1.2.1.79). Catalysed by succinate-semialdehyde dehydrogenase / glutarate-semialdehyde dehydrogenase: SPs0949.
L-Glutamate => L-Glutamine. ATP + L-Glutamate + Ammonia <=> ADP + Orthophosphate + L-Glutamine (R00253, EC 6.3.1.2). Catalysed by glutamine synthetase: SPs0246.
L-Glutamine => Ammonia + L-Glutamate. L-Glutamine + H2O <=> L-Glutamate + Ammonia (R00256, EC 6.3.5.5). Catalysed by carbamoyl-phosphate synthase large subunit: SPs1292; carbamoyl-phosphate synthase small subunit: SPs1293.
L-Glutamine => Carbamoyl phosphate. 2 ATP + L-Glutamine + HCO3- + H2O <=> 2 ADP + Orthophosphate + L-Glutamate + Carbamoyl phosphate (R00575, EC 6.3.5.5). Catalysed by carbamoyl-phosphate synthase large subunit: SPs1292; carbamoyl-phosphate synthase small subunit: SPs1293.
L-Glutamine => D-Glucosamine 6-phosphate. L-Glutamine + D-Fructose 6-phosphate <=> L-Glutamate + D-Glucosamine 6-phosphate (R00768, EC 2.6.1.16). Catalysed by glutamine---fructose-6-phosphate transaminase (isomerizing): SPs1109.
L-Glutamine => 5-Phosphoribosylamine. 5-Phosphoribosylamine + Diphosphate + L-Glutamate <=> L-Glutamine + 5-Phospho-alpha-D-ribose 1-diphosphate + H2O (R01072, EC 2.4.2.14). Catalysed by amidophosphoribosyltransferase: SPs0022.
L-Alanine <=> Pyruvate. L-Alanine + 2-Oxoglutarate <=> Pyruvate + L-Glutamate (R00258, EC 2.6.1.2). Catalysed by alanine-synthesizing transaminase: SPs0321.
L-Aspartate => L-Asparagine. ATP + L-Aspartate + Ammonia <=> AMP + Diphosphate + L-Asparagine (R00483, EC 6.3.1.1). Catalysed by aspartate--ammonia ligase: SPs0672.
L-Asparagine => L-Aspartate. L-Asparagine + H2O <=> L-Aspartate + Ammonia (R00485, EC 3.5.1.1). Catalysed by L-asparaginase: SPs0318.
L-Asparagine => 2-Oxosuccinamate. L-Asparagine + 2-Oxo acid <=> 2-Oxosuccinamate + L-Amino acid (R01346, EC 2.6.1.14). Catalysed by asparagine---oxo-acid transaminase: SPs1395.
L-Aspartate => N6-(1,2-Dicarboxyethyl)-AMP. GTP + IMP + L-Aspartate <=> GDP + Orthophosphate + N6-(1,2-Dicarboxyethyl)-AMP (R01135, EC 6.3.4.4). Catalysed by adenylosuccinate synthase: SPs0127.
N6-(1,2-Dicarboxyethyl)-AMP => Fumarate. N6-(1,2-Dicarboxyethyl)-AMP <=> Fumarate + AMP (R01083, EC 4.3.2.2). Catalysed by adenylosuccinate lyase: SPs0031.
L-Aspartate => N-Carbamoyl-L-aspartate. Carbamoyl phosphate + L-Aspartate <=> Orthophosphate + N-Carbamoyl-L-aspartate (R01397, EC 2.1.3.2). Catalysed by aspartate carbamoyltransferase catalytic subunit: SPs1294.

Compounds on the reference map, across all species
Ammonia; Pyruvate; L-Glutamate; 2-Oxoglutarate; Oxaloacetate; L-Alanine; Succinate; L-Aspartate; L-Glutamine; Fumarate; L-Asparagine; Citrate; Carbamoyl phosphate; Succinate semialdehyde; 4-Aminobutanoate; D-Glucosamine 6-phosphate; D-Aspartate; N-Carbamoyl-L-aspartate; 2-Oxoglutaramate; N-Acetyl-L-aspartate; 2-Oxosuccinamate; 5-Phosphoribosylamine; N-(L-Arginino)succinate; N6-(1,2-Dicarboxyethyl)-AMP; (S)-1-Pyrroline-5-carboxylate; N-Acetylaspartylglutamate; beta-Citryl-L-glutamate; N-Acetylaspartylglutamylglutamate

This pathway is Alanine, aspartate and glutamate metabolism - Streptococcus pyogenes SSI-1 (serotype M3).
KEGG pathway sps00250
Class: Metabolism > Amino acid metabolism

Related pathways
Glycolysis / Gluconeogenesis; Citrate cycle (TCA cycle); Arginine biosynthesis; Purine metabolism; Pyrimidine metabolism; Glycine, serine and threonine metabolism; Arginine and proline metabolism; Histidine metabolism; Cyanoamino acid metabolism; D-Amino acid metabolism; Glutathione metabolism; Amino sugar and nucleotide sugar metabolism; Pyruvate metabolism; Glyoxylate and dicarboxylate metabolism; Butanoate metabolism; Nicotinate and nicotinamide metabolism; Pantothenate and CoA biosynthesis; Nitrogen metabolism
